Arginine and proline metabolism in Mycoplasmoides pneumoniae
Subsystem of 2104.464 (emmamglass/PATHGENN), a genome-scale metabolic model of Mycoplasmoides pneumoniae. It holds 7 reactions and 6 genes.
The model file names no subsystems; reactions are grouped by the subsystem or pathway that their identifiers have in BiGG, VMH, KEGG or MetaCyc, so a group may be only a fragment of its pathway.
Gene identifiers with a prefix, such as mfm:MfeM64YM_0523, appear to be sequence matches in KEGG and can belong to other species.

- L-Arginine + H2O -> Citrulline + NH3 in the cytosol. ARGININE-DEIMINASE-RXN (EC 3.5.3.6), encoded by mfm:MfeM64YM_0523 or mpm:MPNA3040 or mpn:MPN560.
- 4-Guanidinobutanamide + H2O -> 4-Guanidinobutanoate + NH3 in the cytosol. 4-Guanidinobutanamide amidohydrolase (EC 3.5.1.4), encoded by lagg:B0E33_10030.
- Ornithine + Carbamoylphosphate -> Phosphate + H+ + Citrulline in the cytosol. Carbamoyl-phosphate:L-ornithine carbamoyltransferase (EC 2.1.3.3), encoded by mpb:C985_01020.
- L-Proline + NADP <-> 1-Pyrroline-5-carboxylate + NADPH + 2 H+ in the cytosol. 1-pyrroline-5-carboxylate reductase (EC 1.5.1.2), encoded by tphg:FUT81_06700.
- NAD + L-Proline <-> NADH + 2 H+ + 1-Pyrroline-5-carboxylate in the cytosol. 1-pyrroline-5-carboxylate reductase (EC 1.5.1.2), encoded by tphg:FUT81_06700.
- trans-4-Hydroxy-L-proline + NAD <-> 3-Hydroxy-L-1-pyrroline-5-carboxylate + NADH + 2 H+ in the cytosol. HPROa (EC 1.5.1.2), encoded by tphg:FUT81_06700.
- NADP + trans-4-Hydroxy-L-proline <-> NADPH + 2 H+ + 3-Hydroxy-L-1-pyrroline-5-carboxylate in the cytosol. L-hydroxyproline dehydrogenase (NADP) (EC 1.5.1.2), encoded by tphg:FUT81_06700.